Pathway: Metabolic pathways - Rhizobium indicum (part 1 of 10)
KEGG pathway rii01100
Organism: Rhizobium indicum (Prokaryotes > Bacteria > Alphaproteobacteria > Rhizobium)
Projected from a reference pathway through KEGG orthologs, so not all of it need apply to this organism.
Class: Pathway map

## Fatty acid biosynthesis, elongation (module M00083, complete in this genome)
1) Acetyl-[acyl-carrier protein] + Malonyl-[acyl-carrier protein] <=> Acetoacetyl-[acp]. Acetyl-[acyl-carrier protein] + Malonyl-[acyl-carrier protein] <=> Acetoacetyl-[acp] + CO2 + Acyl-carrier protein (R04355, EC 2.3.1.179, 2.3.1.41). Catalysed by 3-oxoacyl-[acyl-carrier-protein] synthase I: fabB (FFM53_012710); 3-oxoacyl-[acyl-carrier-protein] synthase II: fabF (FFM53_001545), fabF (FFM53_005205), FFM53_023930, FFM53_023935.
2) Acetoacetyl-[acp] <=> (3R)-3-Hydroxybutanoyl-[acyl-carrier protein]. (3R)-3-Hydroxybutanoyl-[acyl-carrier protein] + NADP+ <=> Acetoacetyl-[acp] + NADPH + H+ (R04533, EC 1.1.1.100). Catalysed by 3-oxoacyl-[acyl-carrier protein] reductase: fabG (FFM53_005215), FFM53_005755, FFM53_007385, FFM53_010820, FFM53_015025, FFM53_017070, FFM53_017745, FFM53_018115, FFM53_025870, FFM53_027475, FFM53_028255, FFM53_028260, FFM53_029685, FFM53_031765, FFM53_034090.
3) (3R)-3-Hydroxybutanoyl-[acyl-carrier protein] <=> But-2-enoyl-[acyl-carrier protein]. (3R)-3-Hydroxybutanoyl-[acyl-carrier protein] <=> But-2-enoyl-[acyl-carrier protein] + H2O (R04428, EC 4.2.1.59). Catalysed by 3-hydroxyacyl-[acyl-carrier protein] dehydratase / trans-2-decenoyl-[acyl-carrier protein] isomerase: fabA (FFM53_012715); 3-hydroxyacyl-[acyl-carrier-protein] dehydratase: fabZ (FFM53_002360), FFM53_006145, FFM53_023925.
4) But-2-enoyl-[acyl-carrier protein] <=> Butyryl-[acp]. Butyryl-[acp] + NAD+ <=> But-2-enoyl-[acyl-carrier protein] + NADH + H+ (R04429, EC 1.3.1.9). Catalysed by enoyl-[acyl-carrier protein] reductase I: fabI (FFM53_008165), fabI (FFM53_012705). Alternatively: Butyryl-[acp] + NADP+ <=> But-2-enoyl-[acyl-carrier protein] + NADPH + H+ (R04430, EC 1.3.1.10). Catalysed by enoyl-[acyl-carrier protein] reductase I: fabI.
5) Butyryl-[acp] + Malonyl-[acyl-carrier protein] <=> 3-Oxohexanoyl-[acp]. Butyryl-[acp] + Malonyl-[acyl-carrier protein] <=> 3-Oxohexanoyl-[acp] + CO2 + Acyl-carrier protein (R04952, EC 2.3.1.179, 2.3.1.41). Catalysed by 3-oxoacyl-[acyl-carrier-protein] synthase I: fabB; 3-oxoacyl-[acyl-carrier-protein] synthase II: fabF, FFM53_023930, FFM53_023935.
6) 3-Oxohexanoyl-[acp] <=> (3R)-3-Hydroxyhexanoyl-[acyl-carrier protein]. (3R)-3-Hydroxyhexanoyl-[acyl-carrier protein] + NADP+ <=> 3-Oxohexanoyl-[acp] + NADPH + H+ (R04953, EC 1.1.1.100). Catalysed by 3-oxoacyl-[acyl-carrier protein] reductase: fabG, FFM53_005755, FFM53_007385, FFM53_010820, FFM53_015025, FFM53_017070, FFM53_017745, FFM53_018115, FFM53_025870, FFM53_027475, FFM53_028255, FFM53_028260, FFM53_029685, FFM53_031765, FFM53_034090.
7) (3R)-3-Hydroxyhexanoyl-[acyl-carrier protein] <=> trans-Hex-2-enoyl-[acp]. (3R)-3-Hydroxyhexanoyl-[acyl-carrier protein] <=> trans-Hex-2-enoyl-[acp] + H2O (R04954, EC 4.2.1.59). Catalysed by 3-hydroxyacyl-[acyl-carrier protein] dehydratase / trans-2-decenoyl-[acyl-carrier protein] isomerase: fabA; 3-hydroxyacyl-[acyl-carrier-protein] dehydratase: fabZ, FFM53_006145, FFM53_023925.
8) trans-Hex-2-enoyl-[acp] <=> Hexanoyl-[acp]. Hexanoyl-[acp] + NAD+ <=> trans-Hex-2-enoyl-[acp] + NADH + H+ (R04955, EC 1.3.1.9). Catalysed by enoyl-[acyl-carrier protein] reductase I: fabI. Alternatively: Hexanoyl-[acp] + NADP+ <=> trans-Hex-2-enoyl-[acp] + NADPH + H+ (R04956, EC 1.3.1.10). Catalysed by enoyl-[acyl-carrier protein] reductase I: fabI.
9) Hexanoyl-[acp] + Malonyl-[acyl-carrier protein] <=> 3-Oxooctanoyl-[acp]. Hexanoyl-[acp] + Malonyl-[acyl-carrier protein] <=> 3-Oxooctanoyl-[acp] + CO2 + Acyl-carrier protein (R04957, EC 2.3.1.179, 2.3.1.41). Catalysed by 3-oxoacyl-[acyl-carrier-protein] synthase I: fabB; 3-oxoacyl-[acyl-carrier-protein] synthase II: fabF, FFM53_023930, FFM53_023935.
10) 3-Oxooctanoyl-[acp] <=> (3R)-3-Hydroxyoctanoyl-[acyl-carrier protein]. (3R)-3-Hydroxyoctanoyl-[acyl-carrier protein] + NADP+ <=> 3-Oxooctanoyl-[acp] + NADPH + H+ (R04536, EC 1.1.1.100). Catalysed by 3-oxoacyl-[acyl-carrier protein] reductase: fabG, FFM53_005755, FFM53_007385, FFM53_010820, FFM53_015025, FFM53_017070, FFM53_017745, FFM53_018115, FFM53_025870, FFM53_027475, FFM53_028255, FFM53_028260, FFM53_029685, FFM53_031765, FFM53_034090.
11) (3R)-3-Hydroxyoctanoyl-[acyl-carrier protein] <=> trans-Oct-2-enoyl-[acp]. (3R)-3-Hydroxyoctanoyl-[acyl-carrier protein] <=> trans-Oct-2-enoyl-[acp] + H2O (R04537, EC 4.2.1.59). Catalysed by 3-hydroxyacyl-[acyl-carrier protein] dehydratase / trans-2-decenoyl-[acyl-carrier protein] isomerase: fabA; 3-hydroxyacyl-[acyl-carrier-protein] dehydratase: fabZ, FFM53_006145, FFM53_023925.
12) trans-Oct-2-enoyl-[acp] <=> Octanoyl-[acp]. Octanoyl-[acp] + NAD+ <=> trans-Oct-2-enoyl-[acp] + NADH + H+ (R04958, EC 1.3.1.9). Catalysed by enoyl-[acyl-carrier protein] reductase I: fabI. Alternatively: Octanoyl-[acp] + NADP+ <=> trans-Oct-2-enoyl-[acp] + NADPH + H+ (R04959, EC 1.3.1.10). Catalysed by enoyl-[acyl-carrier protein] reductase I: fabI.
13) Octanoyl-[acp] + Malonyl-[acyl-carrier protein] <=> 3-Oxodecanoyl-[acp]. Octanoyl-[acp] + Malonyl-[acyl-carrier protein] <=> 3-Oxodecanoyl-[acp] + CO2 + Acyl-carrier protein (R04960, EC 2.3.1.179, 2.3.1.41). Catalysed by 3-oxoacyl-[acyl-carrier-protein] synthase I: fabB; 3-oxoacyl-[acyl-carrier-protein] synthase II: fabF, FFM53_023930, FFM53_023935.
14) 3-Oxodecanoyl-[acp] <=> (3R)-3-Hydroxydecanoyl-[acyl-carrier protein]. (3R)-3-Hydroxydecanoyl-[acyl-carrier protein] + NADP+ <=> 3-Oxodecanoyl-[acp] + NADPH (R04534, EC 1.1.1.100). Catalysed by 3-oxoacyl-[acyl-carrier protein] reductase: fabG, FFM53_005755, FFM53_007385, FFM53_010820, FFM53_015025, FFM53_017070, FFM53_017745, FFM53_018115, FFM53_025870, FFM53_027475, FFM53_028255, FFM53_028260, FFM53_029685, FFM53_031765, FFM53_034090.
15) (3R)-3-Hydroxydecanoyl-[acyl-carrier protein] <=> trans-Dec-2-enoyl-[acp]. (3R)-3-Hydroxydecanoyl-[acyl-carrier protein] <=> trans-Dec-2-enoyl-[acp] + H2O (R04535, EC 4.2.1.59). Catalysed by 3-hydroxyacyl-[acyl-carrier protein] dehydratase / trans-2-decenoyl-[acyl-carrier protein] isomerase: fabA; 3-hydroxyacyl-[acyl-carrier-protein] dehydratase: fabZ, FFM53_006145, FFM53_023925.
16) trans-Dec-2-enoyl-[acp] <=> Decanoyl-[acp]. Decanoyl-[acp] + NAD+ <=> trans-Dec-2-enoyl-[acp] + NADH + H+ (R04961, EC 1.3.1.9). Catalysed by enoyl-[acyl-carrier protein] reductase I: fabI. Alternatively: Decanoyl-[acp] + NADP+ <=> trans-Dec-2-enoyl-[acp] + NADPH + H+ (R04962, EC 1.3.1.10). Catalysed by enoyl-[acyl-carrier protein] reductase I: fabI.
17) Decanoyl-[acp] + Malonyl-[acyl-carrier protein] <=> 3-Oxododecanoyl-[acp]. Decanoyl-[acp] + Malonyl-[acyl-carrier protein] <=> 3-Oxododecanoyl-[acp] + CO2 + Acyl-carrier protein (R04963, EC 2.3.1.179, 2.3.1.41). Catalysed by 3-oxoacyl-[acyl-carrier-protein] synthase I: fabB; 3-oxoacyl-[acyl-carrier-protein] synthase II: fabF, FFM53_023930, FFM53_023935.
18) 3-Oxododecanoyl-[acp] <=> (3R)-3-Hydroxydodecanoyl-[acyl-carrier protein]. (3R)-3-Hydroxydodecanoyl-[acyl-carrier protein] + NADP+ <=> 3-Oxododecanoyl-[acp] + NADPH + H+ (R04964, EC 1.1.1.100). Catalysed by 3-oxoacyl-[acyl-carrier protein] reductase: fabG, FFM53_005755, FFM53_007385, FFM53_010820, FFM53_015025, FFM53_017070, FFM53_017745, FFM53_018115, FFM53_025870, FFM53_027475, FFM53_028255, FFM53_028260, FFM53_029685, FFM53_031765, FFM53_034090.
19) (3R)-3-Hydroxydodecanoyl-[acyl-carrier protein] <=> trans-Dodec-2-enoyl-[acp]. (3R)-3-Hydroxydodecanoyl-[acyl-carrier protein] <=> trans-Dodec-2-enoyl-[acp] + H2O (R04965, EC 4.2.1.59). Catalysed by 3-hydroxyacyl-[acyl-carrier protein] dehydratase / trans-2-decenoyl-[acyl-carrier protein] isomerase: fabA; 3-hydroxyacyl-[acyl-carrier-protein] dehydratase: fabZ, FFM53_006145, FFM53_023925.
20) trans-Dodec-2-enoyl-[acp] <=> Dodecanoyl-[acyl-carrier protein]. Dodecanoyl-[acyl-carrier protein] + NAD+ <=> trans-Dodec-2-enoyl-[acp] + NADH + H+ (R04724, EC 1.3.1.9). Catalysed by enoyl-[acyl-carrier protein] reductase I: fabI. Alternatively: Dodecanoyl-[acyl-carrier protein] + NADP+ <=> trans-Dodec-2-enoyl-[acp] + NADPH + H+ (R04725, EC 1.3.1.10). Catalysed by enoyl-[acyl-carrier protein] reductase I: fabI.
21) Dodecanoyl-[acyl-carrier protein] + Malonyl-[acyl-carrier protein] <=> 3-Oxotetradecanoyl-[acp]. Dodecanoyl-[acyl-carrier protein] + Malonyl-[acyl-carrier protein] <=> 3-Oxotetradecanoyl-[acp] + CO2 + Acyl-carrier protein (R04726, EC 2.3.1.179, 2.3.1.41). Catalysed by 3-oxoacyl-[acyl-carrier-protein] synthase I: fabB; 3-oxoacyl-[acyl-carrier-protein] synthase II: fabF, FFM53_023930, FFM53_023935.
22) 3-Oxotetradecanoyl-[acp] <=> (3R)-3-Hydroxytetradecanoyl-[acyl-carrier protein]. (3R)-3-Hydroxytetradecanoyl-[acyl-carrier protein] + NADP+ <=> 3-Oxotetradecanoyl-[acp] + NADPH + H+ (R04566, EC 1.1.1.100). Catalysed by 3-oxoacyl-[acyl-carrier protein] reductase: fabG, FFM53_005755, FFM53_007385, FFM53_010820, FFM53_015025, FFM53_017070, FFM53_017745, FFM53_018115, FFM53_025870, FFM53_027475, FFM53_028255, FFM53_028260, FFM53_029685, FFM53_031765, FFM53_034090.
23) (3R)-3-Hydroxytetradecanoyl-[acyl-carrier protein] <=> trans-Tetradec-2-enoyl-[acp]. (3R)-3-Hydroxytetradecanoyl-[acyl-carrier protein] <=> trans-Tetradec-2-enoyl-[acp] + H2O (R04568, EC 4.2.1.59). Catalysed by 3-hydroxyacyl-[acyl-carrier protein] dehydratase / trans-2-decenoyl-[acyl-carrier protein] isomerase: fabA; 3-hydroxyacyl-[acyl-carrier-protein] dehydratase: fabZ, FFM53_006145, FFM53_023925.
24) trans-Tetradec-2-enoyl-[acp] <=> Tetradecanoyl-[acp]. Tetradecanoyl-[acp] + NAD+ <=> trans-Tetradec-2-enoyl-[acp] + NADH + H+ (R04966, EC 1.3.1.9). Catalysed by enoyl-[acyl-carrier protein] reductase I: fabI. Alternatively: Tetradecanoyl-[acp] + NADP+ <=> trans-Tetradec-2-enoyl-[acp] + NADPH + H+ (R04967, EC 1.3.1.10). Catalysed by enoyl-[acyl-carrier protein] reductase I: fabI.
25) Tetradecanoyl-[acp] + Malonyl-[acyl-carrier protein] <=> 3-Oxohexadecanoyl-[acp]. Tetradecanoyl-[acp] + Malonyl-[acyl-carrier protein] <=> 3-Oxohexadecanoyl-[acp] + CO2 + Acyl-carrier protein (R04968, EC 2.3.1.179, 2.3.1.41). Catalysed by 3-oxoacyl-[acyl-carrier-protein] synthase I: fabB; 3-oxoacyl-[acyl-carrier-protein] synthase II: fabF, FFM53_023930, FFM53_023935.
26) 3-Oxohexadecanoyl-[acp] <=> (3R)-3-Hydroxypalmitoyl-[acyl-carrier protein]. (3R)-3-Hydroxypalmitoyl-[acyl-carrier protein] + NADP+ <=> 3-Oxohexadecanoyl-[acp] + NADPH + H+ (R04543, EC 1.1.1.100). Catalysed by 3-oxoacyl-[acyl-carrier protein] reductase: fabG, FFM53_005755, FFM53_007385, FFM53_010820, FFM53_015025, FFM53_017070, FFM53_017745, FFM53_018115, FFM53_025870, FFM53_027475, FFM53_028255, FFM53_028260, FFM53_029685, FFM53_031765, FFM53_034090.
27) (3R)-3-Hydroxypalmitoyl-[acyl-carrier protein] <=> trans-Hexadec-2-enoyl-[acp]. (3R)-3-Hydroxypalmitoyl-[acyl-carrier protein] <=> trans-Hexadec-2-enoyl-[acp] + H2O (R04544, EC 4.2.1.59). Catalysed by 3-hydroxyacyl-[acyl-carrier protein] dehydratase / trans-2-decenoyl-[acyl-carrier protein] isomerase: fabA; 3-hydroxyacyl-[acyl-carrier-protein] dehydratase: fabZ, FFM53_006145, FFM53_023925.
28) trans-Hexadec-2-enoyl-[acp] <=> Hexadecanoyl-[acp]. Hexadecanoyl-[acp] + NAD+ <=> trans-Hexadec-2-enoyl-[acp] + NADH + H+ (R04969, EC 1.3.1.9). Catalysed by enoyl-[acyl-carrier protein] reductase I: fabI. Alternatively: Hexadecanoyl-[acp] + NADP+ <=> trans-Hexadec-2-enoyl-[acp] + NADPH + H+ (R04970, EC 1.3.1.10). Catalysed by enoyl-[acyl-carrier protein] reductase I: fabI.

## Tetrahydrofolate biosynthesis, GTP => THF (module M00126, complete in this genome)
1) GTP <=> Formamidopyrimidine nucleoside triphosphate. GTP + H2O <=> Formamidopyrimidine nucleoside triphosphate (R00428, EC 3.5.4.16). Catalysed by GTP cyclohydrolase IA: folE (FFM53_000935).
2) Formamidopyrimidine nucleoside triphosphate <=> 2,5-Diaminopyrimidine nucleoside triphosphate. Formamidopyrimidine nucleoside triphosphate + H2O <=> 2,5-Diaminopyrimidine nucleoside triphosphate + Formate (R05046, EC 3.5.4.16). Catalysed by GTP cyclohydrolase IA: folE.
3) 2,5-Diaminopyrimidine nucleoside triphosphate <=> 2,5-Diamino-6-(5'-triphosphoryl-3',4'-trihydroxy-2'-oxopentyl)-amino-4-oxopyrimidine (R05048, EC 3.5.4.16). Catalysed by GTP cyclohydrolase IA: folE.
4) 2,5-Diamino-6-(5'-triphosphoryl-3',4'-trihydroxy-2'-oxopentyl)-amino-4-oxopyrimidine <=> 7,8-Dihydroneopterin 3'-triphosphate. 7,8-Dihydroneopterin 3'-triphosphate + H2O <=> 2,5-Diamino-6-(5'-triphosphoryl-3',4'-trihydroxy-2'-oxopentyl)-amino-4-oxopyrimidine (R04639, EC 3.5.4.16). Catalysed by GTP cyclohydrolase IA: folE.
5) 7,8-Dihydroneopterin 3'-triphosphate <=> Dihydroneopterin phosphate. Reaction R04638. No gene is listed for this step.
6) Dihydroneopterin phosphate <=> 7,8-Dihydroneopterin. Reaction R04621. No gene is listed for this step.
* Alternative to steps 5-6: 7,8-Dihydroneopterin 3'-triphosphate <=> 7,8-Dihydroneopterin. 7,8-Dihydroneopterin 3'-triphosphate + 3 H2O <=> 7,8-Dihydroneopterin + 3 Orthophosphate (R04620, EC 3.1.3.1). Catalysed by alkaline phosphatase: FFM53_013470; alkaline phosphatase D: FFM53_001505.
7) 7,8-Dihydroneopterin <=> 6-(Hydroxymethyl)-7,8-dihydropterin. 7,8-Dihydroneopterin <=> Glycolaldehyde + 6-(Hydroxymethyl)-7,8-dihydropterin (R03504, EC 4.1.2.25). Catalysed by 7,8-dihydroneopterin aldolase/epimerase/oxygenase: folB (FFM53_000285).
8) 6-(Hydroxymethyl)-7,8-dihydropterin <=> 6-Hydroxymethyl-7,8-dihydropterin diphosphate. ATP + 6-(Hydroxymethyl)-7,8-dihydropterin <=> AMP + 6-Hydroxymethyl-7,8-dihydropterin diphosphate (R03503, EC 2.7.6.3). Catalysed by 2-amino-4-hydroxy-6-hydroxymethyldihydropteridine diphosphokinase: folK (FFM53_000290).
9) From the product of step 7: 6-(Hydroxymethyl)-7,8-dihydropterin <=> Dihydropteroate. 6-(Hydroxymethyl)-7,8-dihydropterin + 4-Aminobenzoate <=> Dihydropteroate + H2O (R03066, EC 2.5.1.15). Catalysed by dihydropteroate synthase: folP (FFM53_000280).
10) From the product of step 8: 6-Hydroxymethyl-7,8-dihydropterin diphosphate <=> Dihydropteroate. 6-Hydroxymethyl-7,8-dihydropterin diphosphate + 4-Aminobenzoate <=> Diphosphate + Dihydropteroate (R03067, EC 2.5.1.15). Catalysed by dihydropteroate synthase: folP.
11) Dihydropteroate <=> Dihydrofolate. ATP + Dihydropteroate + L-Glutamate <=> ADP + Orthophosphate + Dihydrofolate (R02237, EC 6.3.2.12, 6.3.2.17). Catalysed by dihydrofolate synthase / folylpolyglutamate synthase: FFM53_013205.
12) Dihydrofolate <=> Tetrahydrofolate. Tetrahydrofolate + NAD+ <=> Dihydrofolate + NADH + H+ (R00936, EC 1.5.1.3). Catalysed by dihydrofolate reductase: FFM53_021605. Alternatively: Tetrahydrofolate + NADP+ <=> Dihydrofolate + NADPH + H+ (R00939, EC 1.5.1.3). Catalysed by dihydrofolate reductase: FFM53_021605.

## Pentose phosphate pathway (Pentose phosphate cycle) (module M00004, complete in this genome)
1) beta-D-Glucose 6-phosphate <=> D-Glucono-1,5-lactone 6-phosphate. beta-D-Glucose 6-phosphate + NADP+ <=> D-Glucono-1,5-lactone 6-phosphate + NADPH + H+ (R02736, EC 1.1.1.363, 1.1.1.49). Catalysed by glucose-6-phosphate 1-dehydrogenase: FFM53_006605, zwf (FFM53_009385). Alternatively: beta-D-Glucose 6-phosphate + NAD+ <=> D-Glucono-1,5-lactone 6-phosphate + NADH + H+ (R10907, EC 1.1.1.363). Catalysed by glucose-6-phosphate 1-dehydrogenase: FFM53_006605, zwf.
2) D-Glucono-1,5-lactone 6-phosphate <=> 6-Phospho-D-gluconate. D-Glucono-1,5-lactone 6-phosphate + H2O <=> 6-Phospho-D-gluconate (R02035, EC 3.1.1.31). Catalysed by 6-phosphogluconolactonase: pgl (FFM53_009390).
3) 6-Phospho-D-gluconate <=> D-Ribulose 5-phosphate. 6-Phospho-D-gluconate + NADP+ <=> D-Ribulose 5-phosphate + CO2 + NADPH + H+ (R01528, EC 1.1.1.44). Catalysed by 6-phosphogluconate dehydrogenase: gnd (FFM53_017225), gndA (FFM53_023970). Alternatively: 6-Phospho-D-gluconate + NAD+ <=> D-Ribulose 5-phosphate + CO2 + NADH + H+ (R10221, EC 1.1.1.343). Catalysed by 6-phosphogluconate dehydrogenase: gnd, gndA.
4) D-Ribulose 5-phosphate <=> D-Xylulose 5-phosphate (R01529, EC 5.1.3.1). Catalysed by ribulose-phosphate 3-epimerase: FFM53_000575, FFM53_026060.
5) From the product of step 3: D-Ribulose 5-phosphate <=> D-Ribose 5-phosphate. D-Ribose 5-phosphate <=> D-Ribulose 5-phosphate (R01056, EC 5.3.1.6). Catalysed by ribose 5-phosphate isomerase A: rpiA (FFM53_000075); ribose 5-phosphate isomerase B: rpiB (FFM53_000855).
6) D-Ribose 5-phosphate + D-Xylulose 5-phosphate <=> Sedoheptulose 7-phosphate + D-Glyceraldehyde 3-phosphate. Sedoheptulose 7-phosphate + D-Glyceraldehyde 3-phosphate <=> D-Ribose 5-phosphate + D-Xylulose 5-phosphate (R01641, EC 2.2.1.1). Catalysed by transketolase: tkt (FFM53_017180), FFM53_024425, FFM53_024430.
7) Sedoheptulose 7-phosphate + D-Glyceraldehyde 3-phosphate <=> D-Erythrose 4-phosphate + D-Fructose 6-phosphate (R08575, EC 2.2.1.2). Catalysed by transaldolase: tal (FFM53_016160), fsa (FFM53_021345).
8) D-Erythrose 4-phosphate + D-Xylulose 5-phosphate <=> D-Fructose 6-phosphate + D-Glyceraldehyde 3-phosphate. D-Fructose 6-phosphate + D-Glyceraldehyde 3-phosphate <=> D-Erythrose 4-phosphate + D-Xylulose 5-phosphate (R01067, EC 2.2.1.1). Catalysed by transketolase: tkt, FFM53_024425, FFM53_024430.
9) D-Fructose 6-phosphate <=> alpha-D-Glucose 6-phosphate. alpha-D-Glucose 6-phosphate <=> D-Fructose 6-phosphate (R13199, EC 5.3.1.9). Catalysed by glucose-6-phosphate isomerase: pgi (FFM53_010695).
10) alpha-D-Glucose 6-phosphate <=> beta-D-Glucose 6-phosphate (R02739, EC 5.3.1.9). Catalysed by glucose-6-phosphate isomerase: pgi.

## Citrate cycle (TCA cycle, Krebs cycle) (module M00009, complete in this genome)
1) Acetyl-CoA + Oxaloacetate <=> Citrate. Citrate + CoA <=> Acetyl-CoA + H2O + Oxaloacetate (R00351, EC 2.3.3.1). Catalysed by citrate synthase: FFM53_001040, FFM53_001045, gltA (FFM53_002340).
2) Citrate <=> Isocitrate. Citrate <=> cis-Aconitate + H2O (R01325, EC 4.2.1.3). Catalysed by aconitate hydratase A / 2-methylisocitrate dehydratase: acnA (FFM53_014335). Then: Isocitrate <=> cis-Aconitate + H2O (R01900, EC 4.2.1.3). Catalysed by aconitate hydratase A / 2-methylisocitrate dehydratase: acnA. Alternatively: Citrate <=> Isocitrate (R01324, EC 4.2.1.3). Catalysed by aconitate hydratase A / 2-methylisocitrate dehydratase: acnA.
3) Isocitrate <=> 2-Oxoglutarate. Isocitrate + NADP+ <=> Oxalosuccinate + NADPH + H+ (R01899, EC 1.1.1.42). Catalysed by isocitrate dehydrogenase: FFM53_000375. Then: Oxalosuccinate <=> 2-Oxoglutarate + CO2 (R00268, EC 1.1.1.42). Catalysed by isocitrate dehydrogenase: FFM53_000375. Alternatively: Isocitrate + NADP+ <=> 2-Oxoglutarate + CO2 + NADPH + H+ (R00267, EC 1.1.1.42). Catalysed by isocitrate dehydrogenase: FFM53_000375.
4) 2-Oxoglutarate + Enzyme N6-(lipoyl)lysine => [Dihydrolipoyllysine-residue succinyltransferase] S-succinyldihydrolipoyllysine. 2-Oxoglutarate + Thiamin diphosphate <=> 3-Carboxy-1-hydroxypropyl-ThPP + CO2 (R00621, EC 1.2.4.2). Catalysed by 2-oxoglutarate dehydrogenase E1 component: FFM53_014835. Then: 3-Carboxy-1-hydroxypropyl-ThPP + Enzyme N6-(lipoyl)lysine <=> [Dihydrolipoyllysine-residue succinyltransferase] S-succinyldihydrolipoyllysine + Thiamin diphosphate (R03316, EC 1.2.4.2). Catalysed by 2-oxoglutarate dehydrogenase E1 component: FFM53_014835. Alternatively: 2-Oxoglutarate + Enzyme N6-(lipoyl)lysine <=> [Dihydrolipoyllysine-residue succinyltransferase] S-succinyldihydrolipoyllysine + CO2 (R01700, EC 1.2.4.2). Catalysed by 2-oxoglutarate dehydrogenase E1 component: FFM53_014835.
5) [Dihydrolipoyllysine-residue succinyltransferase] S-succinyldihydrolipoyllysine => Succinyl-CoA + Enzyme N6-(dihydrolipoyl)lysine. Succinyl-CoA + Enzyme N6-(dihydrolipoyl)lysine <=> CoA + [Dihydrolipoyllysine-residue succinyltransferase] S-succinyldihydrolipoyllysine (R02570, EC 2.3.1.61). Catalysed by 2-oxoglutarate dehydrogenase E2 component (dihydrolipoamide succinyltransferase): odhB (FFM53_014845).
6) Enzyme N6-(dihydrolipoyl)lysine <=> Enzyme N6-(lipoyl)lysine. Enzyme N6-(dihydrolipoyl)lysine + NAD+ <=> Enzyme N6-(lipoyl)lysine + NADH + H+ (R07618, EC 1.8.1.4). Catalysed by dihydrolipoyl dehydrogenase: lpdA (FFM53_002280), FFM53_014870, lpdA (FFM53_035465).
7) Succinyl-CoA <=> Succinate. ATP + Succinate + CoA <=> ADP + Orthophosphate + Succinyl-CoA (R00405, EC 6.2.1.5). Catalysed by succinyl-CoA synthetase alpha subunit: sucD (FFM53_014830); succinyl-CoA synthetase beta subunit: sucC (FFM53_014825).
8) Succinate <=> Fumarate. Quinone + Succinate <=> Hydroquinone + Fumarate (R02164, EC 1.3.5.1). Catalysed by succinate dehydrogenase flavoprotein subunit: FFM53_014800; succinate dehydrogenase iron-sulfur subunit: FFM53_014805; succinate dehydrogenase cytochrome b subunit: sdhC (FFM53_014790); succinate dehydrogenase membrane anchor subunit: sdhD (FFM53_014795).
9) Fumarate <=> (S)-Malate. (S)-Malate <=> Fumarate + H2O (R01082, EC 4.2.1.2). Catalysed by fumarate hydratase, class I: FFM53_000045; fumarate hydratase, class II: fumC (FFM53_000055).
10) (S)-Malate <=> Oxaloacetate. (S)-Malate + NAD+ <=> Oxaloacetate + NADH + H+ (R00342, EC 1.1.1.37). Catalysed by malate dehydrogenase: mdh (FFM53_014820).

## Valine/isoleucine biosynthesis, pyruvate => valine / 2-oxobutanoate => isoleucine (module M00019, complete in this genome)
1) Pyruvate <=> (S)-2-Acetolactate. (S)-2-Acetolactate + CO2 <=> 2 Pyruvate (R00226, EC 2.2.1.6). Catalysed by acetolactate synthase I/II/III large subunit: ilvB (FFM53_001385), FFM53_020710, FFM53_021660, FFM53_025340, FFM53_027105, FFM53_027765, FFM53_032785; acetolactate synthase I/III small subunit: ilvN (FFM53_021665).
2) (S)-2-Acetolactate <=> 3-Hydroxy-3-methyl-2-oxobutanoic acid (R05071, EC 1.1.1.86). Catalysed by ketol-acid reductoisomerase: ilvC (FFM53_021870).
3) 3-Hydroxy-3-methyl-2-oxobutanoic acid => (R)-2,3-Dihydroxy-3-methylbutanoate. (R)-2,3-Dihydroxy-3-methylbutanoate + NADP+ <=> 3-Hydroxy-3-methyl-2-oxobutanoic acid + NADPH + H+ (R04440, EC 1.1.1.86). Catalysed by ketol-acid reductoisomerase: ilvC.
* Alternative to steps 2-3: (S)-2-Acetolactate => (R)-2,3-Dihydroxy-3-methylbutanoate. (R)-2,3-Dihydroxy-3-methylbutanoate + NADP+ <=> (S)-2-Acetolactate + NADPH + H+ (R04439, EC 1.1.1.86). Catalysed by ketol-acid reductoisomerase: ilvC.
4) (R)-2,3-Dihydroxy-3-methylbutanoate <=> 3-Methyl-2-oxobutanoic acid. (R)-2,3-Dihydroxy-3-methylbutanoate <=> 3-Methyl-2-oxobutanoic acid + H2O (R04441, EC 4.2.1.9). Catalysed by dihydroxy-acid dehydratase: ilvD (FFM53_003765).
5) 3-Methyl-2-oxobutanoic acid <=> L-Valine. L-Valine + 2-Oxoglutarate <=> 3-Methyl-2-oxobutanoic acid + L-Glutamate (R01214, EC 2.6.1.42). Catalysed by branched-chain amino acid aminotransferase: FFM53_006440, FFM53_021905.
6) New starting compound: 2-Oxobutanoate <=> (S)-2-Aceto-2-hydroxybutanoate. Pyruvate + 2-Oxobutanoate <=> (S)-2-Aceto-2-hydroxybutanoate + CO2 (R08648, EC 2.2.1.6). Catalysed by acetolactate synthase I/II/III large subunit: ilvB, FFM53_020710, FFM53_021660, FFM53_025340, FFM53_027105, FFM53_027765, FFM53_032785; acetolactate synthase I/III small subunit: ilvN.
7) (S)-2-Aceto-2-hydroxybutanoate <=> (R)-3-Hydroxy-3-methyl-2-oxopentanoate (R05069, EC 1.1.1.86). Catalysed by ketol-acid reductoisomerase: ilvC.
8) (R)-3-Hydroxy-3-methyl-2-oxopentanoate => (R)-2,3-Dihydroxy-3-methylpentanoate. (R)-2,3-Dihydroxy-3-methylpentanoate + NADP+ <=> (R)-3-Hydroxy-3-methyl-2-oxopentanoate + NADPH + H+ (R05068, EC 1.1.1.86). Catalysed by ketol-acid reductoisomerase: ilvC.
9) (R)-2,3-Dihydroxy-3-methylpentanoate <=> (S)-3-Methyl-2-oxopentanoic acid. (R)-2,3-Dihydroxy-3-methylpentanoate <=> (S)-3-Methyl-2-oxopentanoic acid + H2O (R05070, EC 4.2.1.9). Catalysed by dihydroxy-acid dehydratase: ilvD.
10) (S)-3-Methyl-2-oxopentanoic acid <=> L-Isoleucine. L-Isoleucine + 2-Oxoglutarate <=> (S)-3-Methyl-2-oxopentanoic acid + L-Glutamate (R02199, EC 2.6.1.42). Catalysed by branched-chain amino acid aminotransferase: FFM53_006440, FFM53_021905.

## De novo purine biosynthesis, PRPP + glutamine => IMP (module M00048, complete in this genome)
1) 5-Phospho-alpha-D-ribose 1-diphosphate + L-Glutamine <=> 5-Phosphoribosylamine. 5-Phosphoribosylamine + Diphosphate + L-Glutamate <=> L-Glutamine + 5-Phospho-alpha-D-ribose 1-diphosphate + H2O (R01072, EC 2.4.2.14). Catalysed by amidophosphoribosyltransferase: FFM53_005275.
2) 5-Phosphoribosylamine <=> 5'-Phosphoribosylglycinamide. ATP + 5-Phosphoribosylamine + Glycine <=> ADP + Orthophosphate + 5'-Phosphoribosylglycinamide (R04144, EC 6.3.4.13). Catalysed by phosphoribosylamine---glycine ligase: purD (FFM53_008425).
3) 5'-Phosphoribosylglycinamide <=> 5'-Phosphoribosyl-N-formylglycinamide. 10-Formyltetrahydrofolate + 5'-Phosphoribosylglycinamide <=> Tetrahydrofolate + 5'-Phosphoribosyl-N-formylglycinamide (R04325, EC 2.1.2.2). Catalysed by phosphoribosylglycinamide formyltransferase 1: FFM53_005025.
4) 5'-Phosphoribosyl-N-formylglycinamide <=> 2-(Formamido)-N1-(5'-phosphoribosyl)acetamidine. ATP + 5'-Phosphoribosyl-N-formylglycinamide + L-Glutamine + H2O <=> ADP + Orthophosphate + 2-(Formamido)-N1-(5'-phosphoribosyl)acetamidine + L-Glutamate (R04463, EC 6.3.5.3). Catalysed by phosphoribosylformylglycinamidine synthase subunit PurS: purS (FFM53_000520); phosphoribosylformylglycinamidine synthase subunit PurQ / glutaminase: purQ (FFM53_000510); phosphoribosylformylglycinamidine synthase subunit PurL: purL (FFM53_000480).
5) 2-(Formamido)-N1-(5'-phosphoribosyl)acetamidine <=> Aminoimidazole ribotide. ATP + 2-(Formamido)-N1-(5'-phosphoribosyl)acetamidine <=> ADP + Orthophosphate + Aminoimidazole ribotide (R04208, EC 6.3.3.1). Catalysed by phosphoribosylformylglycinamidine cyclo-ligase: FFM53_005020.
6) Aminoimidazole ribotide <=> 5-Carboxyamino-1-(5-phospho-D-ribosyl)imidazole. ATP + Aminoimidazole ribotide + HCO3- <=> ADP + Orthophosphate + 5-Carboxyamino-1-(5-phospho-D-ribosyl)imidazole (R07404, EC 6.3.4.18). Catalysed by 5-(carboxyamino)imidazole ribonucleotide synthase: FFM53_016975.
7) 5-Carboxyamino-1-(5-phospho-D-ribosyl)imidazole <=> 1-(5-Phospho-D-ribosyl)-5-amino-4-imidazolecarboxylate (R07405, EC 5.4.99.18). Catalysed by 5-(carboxyamino)imidazole ribonucleotide mutase: purE (FFM53_016980).
8) 1-(5-Phospho-D-ribosyl)-5-amino-4-imidazolecarboxylate <=> 1-(5'-Phosphoribosyl)-5-amino-4-(N-succinocarboxamide)-imidazole. ATP + 1-(5-Phospho-D-ribosyl)-5-amino-4-imidazolecarboxylate + L-Aspartate <=> ADP + Orthophosphate + 1-(5'-Phosphoribosyl)-5-amino-4-(N-succinocarboxamide)-imidazole (R04591, EC 6.3.2.6). Catalysed by phosphoribosylaminoimidazole-succinocarboxamide synthase: FFM53_000525, FFM53_017635.
9) 1-(5'-Phosphoribosyl)-5-amino-4-(N-succinocarboxamide)-imidazole <=> 1-(5'-Phosphoribosyl)-5-amino-4-imidazolecarboxamide. 1-(5'-Phosphoribosyl)-5-amino-4-(N-succinocarboxamide)-imidazole <=> Fumarate + 1-(5'-Phosphoribosyl)-5-amino-4-imidazolecarboxamide (R04559, EC 4.3.2.2). Catalysed by adenylosuccinate lyase: FFM53_000560.
10) 1-(5'-Phosphoribosyl)-5-amino-4-imidazolecarboxamide <=> 1-(5'-Phosphoribosyl)-5-formamido-4-imidazolecarboxamide. 10-Formyltetrahydrofolate + 1-(5'-Phosphoribosyl)-5-amino-4-imidazolecarboxamide <=> Tetrahydrofolate + 1-(5'-Phosphoribosyl)-5-formamido-4-imidazolecarboxamide (R04560, EC 2.1.2.3). Catalysed by phosphoribosylaminoimidazolecarboxamide formyltransferase / IMP cyclohydrolase: purH (FFM53_013425).
11) 1-(5'-Phosphoribosyl)-5-formamido-4-imidazolecarboxamide <=> IMP. IMP + H2O <=> 1-(5'-Phosphoribosyl)-5-formamido-4-imidazolecarboxamide (R01127, EC 3.5.4.10). Catalysed by phosphoribosylaminoimidazolecarboxamide formyltransferase / IMP cyclohydrolase: purH.

## Cobalamin biosynthesis, aerobic, uroporphyrinogen III => precorrin 2 => cobyrinate a,c-diamide (module M00925, complete in this genome)
1) Uroporphyrinogen III <=> Precorrin 2. 2 S-Adenosyl-L-methionine + Uroporphyrinogen III <=> 2 S-Adenosyl-L-homocysteine + Precorrin 2 (R03194, EC 2.1.1.107). Catalysed by uroporphyrin-III C-methyltransferase / precorrin-2 dehydrogenase / sirohydrochlorin ferrochelatase: cobA (FFM53_002110); uroporphyrin-III C-methyltransferase: cobA (FFM53_023885).
2) Precorrin 2 <=> Precorrin 3A. S-Adenosyl-L-methionine + Precorrin 2 <=> S-Adenosyl-L-homocysteine + Precorrin 3A + H+ (R03948, EC 2.1.1.130). Catalysed by precorrin-2/cobalt-factor-2 C20-methyltransferase: FFM53_030960.
3) Precorrin 3A <=> Precorrin 3B. Precorrin 3A + Oxygen + NADH + H+ <=> Precorrin 3B + NAD+ + H2O (R05217, EC 1.14.13.83). Catalysed by precorrin-3B synthase: cobG (FFM53_030970).
4) Precorrin 3B <=> Precorrin 4. S-Adenosyl-L-methionine + Precorrin 3B <=> S-Adenosyl-L-homocysteine + Precorrin 4 (R05180, EC 2.1.1.131). Catalysed by precorrin-3B C17-methyltransferase / cobalt-factor III methyltransferase: FFM53_030955.
5) Precorrin 4 <=> Precorrin 5. S-Adenosyl-L-methionine + Precorrin 4 <=> S-Adenosyl-L-homocysteine + Precorrin 5 (R05181, EC 2.1.1.133). Catalysed by precorrin-4/cobalt-precorrin-4 C11-methyltransferase: cobM (FFM53_030940).
